Cardiolipin Biosynthesis CL(14:0/14:0/20:3(11Z,14Z,17Z)/20:2(11Z,14Z)) (SMP0199033)

Organism: Homo sapiens
Category: Metabolite Pathway / Metabolic

Summary
Cardiolipin (CL) is an important component of the inner mitochondrial membrane where it constitutes about 20% of the total lipid composition. It is essential for the optimal function of numerous enzymes that are involved in mitochondrial energy metabolism (Wikipedia). Cardiolipin biosynthesis occurs mainly in the mitochondria, but there also exists an alternative synthesis route for CDP-diacylglycerol that takes place in the endoplasmic reticulum. This second route may supplement this pathway. All membrane-localized enzymes are coloured dark green in the image. First, dihydroxyacetone phosphate (or glycerone phosphate) from glycolysis is used by the cytosolic enzyme glycerol-3-phosphate dehydrogenase [NAD(+)] to synthesize sn-glycerol 3-phosphate. Second, the mitochondrial outer membrane enzyme glycerol-3-phosphate acyltransferase esterifies an acyl-group to the sn-1 position of sn-glycerol 3-phosphate to form 1-acyl-sn-glycerol 3-phosphate (lysophosphatidic acid or LPA). Third, the enzyme 1-acyl-sn-glycerol-3-phosphate acyltransferase converts LPA into phosphatidic acid (PA or 1,2-diacyl-sn-glycerol 3-phosphate) by esterifying an acyl-group to the sn-2 position of the glycerol backbone. PA is then transferred to the inner mitochondrial membrane to continue cardiolipin synthesis. Fourth, magnesium-dependent phosphatidate cytidylyltransferase catalyzes the conversion of PA into CDP-diacylglycerol. Fifth, CDP-diacylglycerol--glycerol-3-phosphate 3-phosphatidyltransferase synthesizes phosphatidylglycerophosphate (PGP). Sixth, phosphatidylglycerophosphatase and protein-tyrosine phosphatase dephosphorylates PGP to form phosphatidylglycerol (PG). Last, cardiolipin synthase catalyzes the synthesis of cardiolipin by transferring a phosphatidyl group from a second CDP-diacylglycerol to PG. It requires a divalent metal cation cofactor.

Reactions among these elements
1. Dihydroxyacetone phosphate + NADH => Glycerol 3-phosphate + NAD; enzyme: Glycerol-3-phosphate dehydrogenase [NAD(+)], cytoplasmic (GPD1)
2. CDP-DG(14:0/14:0) + Glycerol 3-phosphate => PGP(14:0/14:0) + Cytidine monophosphate; enzyme: CDP-diacylglycerol--glycerol-3-phosphate 3-phosphatidyltransferase, mitochondrial
3. Tetradecanoyl-CoA  + Glycerol 3-phosphate => Coenzyme A + LysoPA(14:0/0:0); enzyme: Glycerol-3-phosphate acyltransferase (GPAM), glycerol-3-phosphate acyltransferase
4. LysoPA(14:0/0:0) + Tetradecanoyl-CoA  => Coenzyme A + PA(14:0/14:0); enzyme: 1-Acyl-sn-glycerol-3-phosphate acyltransferase epsilon

Proteins
Glycerol-3-phosphate dehydrogenase [NAD(+)], cytoplasmic (GPD1, P21695); 1-Acyl-sn-glycerol-3-phosphate acyltransferase epsilon (AGPAT5, Q9NUQ2); Phosphatidate cytidylyltransferase 2 (CDS2, O95674); CDP-diacylglycerol--glycerol-3-phosphate 3-phosphatidyltransferase, mitochondrial (PGS1, Q32NB8); Phosphatidylglycerophosphatase and protein-tyrosine phosphatase 1 (PTPMT1, Q8WUK0); Cardiolipin synthase (CRLS1, Q9UJA2); Glycerol-3-phosphate acyltransferase

Genes in the diagram
GPAM

Metabolites
CDP-DG(14:0/14:0); Coenzyme A; Cytidine monophosphate; Cytidine triphosphate; Dihydroxyacetone phosphate; Glycerol 3-phosphate; Hydrogen Ion; LysoPA(14:0/0:0); NAD; NADH; PA(14:0/14:0); PG(16:0/16:0); PGP(14:0/14:0); Phosphate; Pyrophosphate; Tetradecanoyl-CoA ; Water

References
PMID 16678169, PMID 21173190, PMID 22409430, PMID 16460752, PMID 24549054, PMID 7772607, PMID 14702039, PMID 17974005